One subsystem of M_barkeri_iMG746 (ankueken/SCC), a genome-scale metabolic model of an organism or community that the file does not name: 33 reactions and 12 genes.

1. citrate synthase_k1, EC 2.3.3.1, 2.3.3.16, 2.3.3.3
   Acetyl-CoA [cytosol] + H2O [cytosol] + Oxaloacetate [cytosol] + Enzyme_GPR_253 => Enzyme_GPR_253_complex
   Genes: Mbar_A0715

2. citrate synthase_k1, EC 2.3.3.1, 2.3.3.16, 2.3.3.3
   Enzyme_GPR_253_complex => Acetyl-CoA [cytosol] + H2O [cytosol] + Oxaloacetate [cytosol] + Enzyme_GPR_253
   Genes: Mbar_A0715

3. malate dehydrogenase_k2, EC 1.1.1.299, 1.1.1.37
   H [cytosol] + Nicotinamide-adenine-dinucleotide-reduced [cytosol] + Oxaloacetate [cytosol] + Enzyme_GPR_354 => Enzyme_GPR_354_complex
   Genes: Mbar_A1748

4. malate dehydrogenase_k1, EC 1.1.1.299, 1.1.1.37
   Enzyme_GPR_354_complex => L-Malate [cytosol] + Nicotinamide-adenine-dinucleotide [cytosol] + Enzyme_GPR_354
   Genes: Mbar_A1748

5. malate dehydrogenase_k1, EC 1.1.1.299, 1.1.1.37
   L-Malate [cytosol] + Nicotinamide-adenine-dinucleotide [cytosol] + Enzyme_GPR_354 => Enzyme_GPR_354_complex
   Genes: Mbar_A1748

6. malate dehydrogenase_k2, EC 1.1.1.299, 1.1.1.37
   Enzyme_GPR_354_complex => H [cytosol] + Nicotinamide-adenine-dinucleotide-reduced [cytosol] + Oxaloacetate [cytosol] + Enzyme_GPR_354
   Genes: Mbar_A1748

7. fumarase_k2, EC 4.2.1.2
   L-Malate [cytosol] + Enzyme_GPR_221 => Enzyme_GPR_221_complex
   Genes: Mbar_A0425 or (Mbar_A2417 and Mbar_A2418)

8. fumarase_k1, EC 4.2.1.2
   Enzyme_GPR_221_complex => Fumarate [cytosol] + H2O [cytosol] + Enzyme_GPR_221
   Genes: Mbar_A0425 or (Mbar_A2417 and Mbar_A2418)

9. fumarase_k1, EC 4.2.1.2
   Fumarate [cytosol] + H2O [cytosol] + Enzyme_GPR_221 => Enzyme_GPR_221_complex
   Genes: Mbar_A0425 or (Mbar_A2417 and Mbar_A2418)

10. fumarase_k2, EC 4.2.1.2
   Enzyme_GPR_221_complex => L-Malate [cytosol] + Enzyme_GPR_221
   Genes: Mbar_A0425 or (Mbar_A2417 and Mbar_A2418)

11. citrate synthase_k2, EC 2.3.3.1, 2.3.3.16, 2.3.3.3
   Enzyme_GPR_253_complex => Citrate [cytosol] + Coenzyme-A [cytosol] + H [cytosol] + Enzyme_GPR_253
   Genes: Mbar_A0715

12. citrate hydro-lyase (cis-aconitate-forming)_k1
   Citrate [cytosol] + Enzyme_GPR_252 => Enzyme_GPR_252_complex
   Genes: Mbar_A0714 or (Mbar_A0244 and Mbar_A1961)

13. citrate hydro-lyase (cis-aconitate-forming)_k1
   Enzyme_GPR_252_complex => Citrate [cytosol] + Enzyme_GPR_252
   Genes: Mbar_A0714 or (Mbar_A0244 and Mbar_A1961)

14. citrate hydro-lyase (cis-aconitate-forming)_k2
   H2O [cytosol] + cis-Aconitate [cytosol] + Enzyme_GPR_252 => Enzyme_GPR_252_complex
   Genes: Mbar_A0714 or (Mbar_A0244 and Mbar_A1961)

15. citrate hydro-lyase (cis-aconitate-forming)_k2
   Enzyme_GPR_252_complex => H2O [cytosol] + cis-Aconitate [cytosol] + Enzyme_GPR_252
   Genes: Mbar_A0714 or (Mbar_A0244 and Mbar_A1961)

16. isocitrate hydro-lyase (cis-aconitate-forming)_k1
   Isocitrate [cytosol] + Enzyme_GPR_252 => Enzyme_GPR_252_complex
   Genes: Mbar_A0714 or (Mbar_A0244 and Mbar_A1961)

17. isocitrate hydro-lyase (cis-aconitate-forming)_k1
   Enzyme_GPR_252_complex => Isocitrate [cytosol] + Enzyme_GPR_252
   Genes: Mbar_A0714 or (Mbar_A0244 and Mbar_A1961)

18. isocitrate hydro-lyase (cis-aconitate-forming)_k2
   H2O [cytosol] + cis-Aconitate [cytosol] + Enzyme_GPR_252 => Enzyme_GPR_252_complex
   Genes: Mbar_A0714 or (Mbar_A0244 and Mbar_A1961)

19. isocitrate hydro-lyase (cis-aconitate-forming)_k2
   Enzyme_GPR_252_complex => H2O [cytosol] + cis-Aconitate [cytosol] + Enzyme_GPR_252
   Genes: Mbar_A0714 or (Mbar_A0244 and Mbar_A1961)

20. Isocitrate:NADP+ oxidoreductase (decarboxylating)_k1
   Isocitrate [cytosol] + Nicotinamide-adenine-dinucleotide-phosphate [cytosol] + Enzyme_GPR_238 => Enzyme_GPR_238_complex
   Genes: Mbar_A0623

21. Oxalosuccinate carboxy-lyase (2-oxoglutarate-forming)_k1
   Enzyme_GPR_238_complex => H [cytosol] + Oxalosuccinate [cytosol] + Enzyme_GPR_238
   Genes: Mbar_A0623

22. Oxalosuccinate carboxy-lyase (2-oxoglutarate-forming)_k1
   H [cytosol] + Oxalosuccinate [cytosol] + Enzyme_GPR_238 => Enzyme_GPR_238_complex
   Genes: Mbar_A0623

23. Oxalosuccinate carboxy-lyase (2-oxoglutarate-forming)_k2
   Enzyme_GPR_238_complex => 2-Oxoglutarate [cytosol] + CO2 [cytosol] + Enzyme_GPR_238
   Genes: Mbar_A0623

24. Isocitrate:NADP+ oxidoreductase (decarboxylating)_k2
   H [cytosol] + Nicotinamide-adenine-dinucleotide-phosphate-reduced [cytosol] + Oxalosuccinate [cytosol] + Enzyme_GPR_238 => Enzyme_GPR_238_complex
   Genes: Mbar_A0623

25. Isocitrate:NADP+ oxidoreductase (decarboxylating)_k1
   Enzyme_GPR_238_complex => Isocitrate [cytosol] + Nicotinamide-adenine-dinucleotide-phosphate [cytosol] + Enzyme_GPR_238
   Genes: Mbar_A0623

26. Isocitrate:NADP+ oxidoreductase (decarboxylating)_k2
   Enzyme_GPR_238_complex => H [cytosol] + Nicotinamide-adenine-dinucleotide-phosphate-reduced [cytosol] + Oxalosuccinate [cytosol] + Enzyme_GPR_238
   Genes: Mbar_A0623

27. 2 oxoglutarate synthase reversible_k1
   2-Oxoglutarate [cytosol] + Coenzyme-A [cytosol] + 2 ferredoxin-oxidized-24Fe-4S [cytosol] + Enzyme_GPR_395 => Enzyme_GPR_395_complex
   Genes: Mbar_A2214 and Mbar_A2215

28. 2 oxoglutarate synthase reversible_k1
   Enzyme_GPR_395_complex => 2-Oxoglutarate [cytosol] + Coenzyme-A [cytosol] + 2 ferredoxin-oxidized-24Fe-4S [cytosol] + Enzyme_GPR_395
   Genes: Mbar_A2214 and Mbar_A2215

29. 2 oxoglutarate synthase reversible_k2
   CO2 [cytosol] + 2 ferredoxin-reduced-24Fe-4S [cytosol] + H [cytosol] + Succinyl-CoA [cytosol] + Enzyme_GPR_395 => Enzyme_GPR_395_complex
   Genes: Mbar_A2214 and Mbar_A2215

30. 2 oxoglutarate synthase reversible_k2
   Enzyme_GPR_395_complex => CO2 [cytosol] + 2 ferredoxin-reduced-24Fe-4S [cytosol] + H [cytosol] + Succinyl-CoA [cytosol] + Enzyme_GPR_395
   Genes: Mbar_A2214 and Mbar_A2215

31. PEP carboxylase_k1, EC 4.1.1.31
   CO2 [cytosol] + H2O [cytosol] + Phosphoenolpyruvate [cytosol] + Enzyme_GPR_416 => Enzyme_GPR_416_complex
   Genes: Mbar_A2632

32. PEP carboxylase_k1, EC 4.1.1.31
   Enzyme_GPR_416_complex => CO2 [cytosol] + H2O [cytosol] + Phosphoenolpyruvate [cytosol] + Enzyme_GPR_416
   Genes: Mbar_A2632

33. PEP carboxylase_k2, EC 4.1.1.31
   Enzyme_GPR_416_complex => H [cytosol] + Oxaloacetate [cytosol] + Phosphate [cytosol] + Enzyme_GPR_416
   Genes: Mbar_A2632

Subsystem: Citric Acid Cycle